Pyrimidine metabolism in Gemella morbillorum
Subsystem of 29391.22 (emmamglass/ProbioticsAndWomensHealth), a genome-scale metabolic model of Gemella morbillorum. It holds 60 reactions and 40 genes.
The model file names no subsystems; reactions are grouped by the subsystem or pathway that their identifiers have in BiGG, VMH, KEGG or MetaCyc, so a group may be only a fragment of its pathway.
The model names genes by KEGG entries, such as bsm:BSM4216_1279. These are probably homologs, not this organism's own genes.

- CMP + H2O -> Cytidine + Phosphate in the cytosol. Cytidine-5'-Monophosphate Phosphohydrolase (EC 3.1.3.5, 3.1.3.91), encoded by bsm:BSM4216_1279 or bcir:C2I06_22655.
- H2O + H+ + Cytidine <-> NH3 + Uridine in the cytosol. Cytidine Deaminase (EC 3.5.4.5), encoded by tsu:Tresu_0014.
- Phosphate + Uridine <-> Uracil + Ribose 1-phosphate in the cytosol. Uridine:Phosphate Alpha-D-Ribosyltransferase (EC 2.4.2.2, 2.4.2.3), encoded by gmo:NCTC11323_00613.
- Uracil + PRPP -> PPi + H+ + UMP in the cytosol. UMP diphosphorylase (EC 2.4.2.9), encoded by gmo:NCTC11323_01183 or gmo:NCTC11323_00320.
- UMP + H2O -> Uridine + Phosphate in the cytosol. Rxnqt-4150 (EC 3.1.3.5), encoded by bsm:BSM4216_1279 or bcir:C2I06_22655.
- ITP + Uridine <-> H+ + IDP + UMP in the cytosol. ITP:uridine 5'-phosphotransferase (EC 2.7.1.48), encoded by gmo:NCTC11323_01416.
- ITP + Cytidine <-> CMP + H+ + IDP in the cytosol. ITP:cytidine 5'-phosphotransferase (EC 2.7.1.48), encoded by gmo:NCTC11323_01416.
- Uridine + dUTP <-> H+ + UMP + dUDP in the cytosol. dUTP:uridine 5'-phosphotransferase (EC 2.7.1.48), encoded by gmo:NCTC11323_01416.
- dGTP + Uridine <-> H+ + UMP + dGDP in the cytosol. dGTP:uridine 5'-phosphotransferase (EC 2.7.1.48), encoded by gmo:NCTC11323_01416.
- GTP + Uridine <-> GDP + H+ + UMP in the cytosol. GTP:uridine 5'-phosphotransferase (EC 2.7.1.48), encoded by gmo:NCTC11323_01416.
- UTP + Uridine <-> UDP + H+ + UMP in the cytosol. UTP:uridine 5'-phosphotransferase (EC 2.7.1.48), encoded by gmo:NCTC11323_01416.
- Uridine + dCTP <-> H+ + UMP + dCDP in the cytosol. dCTP:uridine 5'-phosphotransferase (EC 2.7.1.48), encoded by gmo:NCTC11323_01416.
- Uridine + TTP <-> H+ + UMP + dTDP in the cytosol. dTTP:uridine 5'-phosphotransferase (EC 2.7.1.48), encoded by gmo:NCTC11323_01416.
- ATP + Uridine <-> ADP + H+ + UMP in the cytosol. ATP:uridine 5'-phosphotransferase (EC 2.7.1.48), encoded by gmo:NCTC11323_01416.
- dATP + Uridine <-> H+ + UMP + dADP in the cytosol. dATP:uridine 5'-phosphotransferase (EC 2.7.1.48), encoded by gmo:NCTC11323_01416.
- ATP + H+ + UMP <-> ADP + UDP in the cytosol. Ump Kinase (EC 2.7.4.14, 2.7.4.22, 2.7.4.4), encoded by gmo:NCTC11323_00951 or gmo:NCTC11323_00826.
- dATP + Cytidine <-> CMP + H+ + dADP in the cytosol. dATP:cytidine 5'-phosphotransferase (EC 2.7.1.48), encoded by gmo:NCTC11323_01416.
- TTP + Cytidine <-> dTDP + CMP + H+ in the cytosol. dTTP:cytidine 5'-phosphotransferase (EC 2.7.1.48), encoded by gmo:NCTC11323_01416.
- ATP + H+ + dTMP <-> ADP + dTDP in the cytosol. Thymidylate Kinase (EC 2.7.4.12, 2.7.4.13, 2.7.4.9), encoded by gmo:NCTC11323_00708.
- dCDP + H2O -> Phosphate + 2 H+ + dCMP in the cytosol. dCDP nucleotidohydrolase (EC 3.6.1.12, 3.6.1.6), encoded by hse:Hsero_0516.
- dCMP + H2O -> Deoxycytidine + Phosphate in the cytosol. 5'-Nucleotidase (Dcmp) (EC 3.1.3.-, 3.1.3.5), encoded by bsm:BSM4216_1279 or bcir:C2I06_22655.
- H2O + H+ + Deoxycytidine <-> NH3 + Deoxyuridine in the cytosol. Deoxycytidine aminohydrolase (EC 3.5.4.14, 3.5.4.5), encoded by tsu:Tresu_0014.
- ATP + Deoxyuridine <-> ADP + H+ + dUMP in the cytosol. ATP:deoxyuridine 5'-phosphotransferase (EC 2.7.1.21), encoded by gmo:NCTC11323_00851.
- dUMP + H2O -> Deoxyuridine + Phosphate in the cytosol. 5'-Nucleotidase (Dump) (EC 3.1.3.5), encoded by bsm:BSM4216_1279 or bcir:C2I06_22655.
- Phosphate + Deoxyuridine <-> Uracil + deoxyribose-1-phosphate in the cytosol. deoxyuridine:orthophosphate 2-deoxy-D-ribosyltransferase (EC 2.4.2.1, 2.4.2.23, 2.4.2.3), encoded by gmo:NCTC11323_00613 or gmo:NCTC11323_00124 or gmo:NCTC11323_01233.
- Phosphate + Thymidine <-> deoxyribose-1-phosphate + Thymine in the cytosol. Thymidine:Phosphate Deoxy-Alpha-D-Ribosyltransferase (EC 2.4.2.2, 2.4.2.4), encoded by gmo:NCTC11323_00613.
- H2O + H+ + dCMP <-> NH3 + dUMP in the cytosol. Dcmp Aminohydrolase (EC 3.5.4.12), encoded by gmo:NCTC11323_01054.
- 5-10-Methylenetetrahydrofolate + dUMP -> dTMP + Dihydrofolate in the cytosol. 5,10-Methylenetetrahydrofolate:dUMP C-methyltransferase (EC 2.1.1.45), encoded by gmo:NCTC11323_00862.
- dTMP + H2O -> Thymidine + Phosphate in the cytosol. 5'-nucleotidase (dTMP) (EC 3.1.3.35, 3.1.3.5), encoded by bsm:BSM4216_1279 or bcir:C2I06_22655.
- Thymidine + ATP <-> dTMP + ADP + H+ in the cytosol. ATP:thymidine 5'-phosphotransferase (EC 2.7.1.21), encoded by gmo:NCTC11323_00851.
- ATP + H+ + dUMP <-> ADP + dUDP in the cytosol. ATP:dUMP phosphotransferase (EC 2.7.4.4, 2.7.4.9), encoded by gmo:NCTC11323_00708.
- UDP + trdrd <-> dUDP + H2O + trdox in the cytosol. 2'-Deoxyuridine 5'-diphosphate:oxidized-thioredoxin (EC 1.17.4.1), encoded by gmo:NCTC11323_00269 or pzi:CWO85_01355 or gmo:NCTC11323_00270 or mkr:MKOR_38700 or mkc:kam1_1083.
- dUTP + Cytidine <-> CMP + H+ + dUDP in the cytosol. dUTP:cytidine 5'-phosphotransferase (EC 2.7.1.48), encoded by gmo:NCTC11323_01416.
- trdox + NADPH + H+ <-> trdrd + NADP in the cytosol. Thioredoxin Reductase (Nadph) (EC 1.6.4.5, 1.8.1.9), encoded by msa:Mycsm_02893 or gha:NCTC10459_00285 or gmo:NCTC11323_00993.
- CDP + trdrd <-> H2O + dCDP + trdox in the cytosol. 2'-Deoxycytidine diphosphate:oxidized-thioredoxin 2'-oxidoreductase (EC 1.17.4.1), encoded by gmo:NCTC11323_00269 or pzi:CWO85_01355 or gmo:NCTC11323_00270 or mkr:MKOR_38700 or mkc:kam1_1083.
- dCTP + Cytidine <-> CMP + H+ + dCDP in the cytosol. dCTP:cytidine 5'-phosphotransferase (EC 2.7.1.48), encoded by gmo:NCTC11323_01416.
- ATP + H+ + dCMP <-> ADP + dCDP in the cytosol. Cytidylate Kinase (EC 2.7.4.14, 2.7.4.25), encoded by gmo:NCTC11323_00826.
- dGTP + Cytidine <-> CMP + H+ + dGDP in the cytosol. dGTP:cytidine 5'-phosphotransferase (EC 2.7.1.48), encoded by gmo:NCTC11323_01416.
- Cytosine + Ribose 1-phosphate -> Phosphate + Cytidine in the cytosol. Cytidine:orthophosphate alpha-D-ribosyltransferase (EC 2.4.2.2), encoded by gmo:NCTC11323_00613.
- UTP + Cytidine <-> UDP + CMP + H+ in the cytosol. UTP:cytidine 5'-phosphotransferase (EC 2.7.1.48), encoded by gmo:NCTC11323_01416.
- ATP + Cytidine <-> ADP + CMP + H+ in the cytosol. ATP:cytidine 5'-phosphotransferase (EC 2.7.1.-, 2.7.1.213, 2.7.1.48), encoded by gmo:NCTC11323_01416.
- GTP + Cytidine <-> GDP + CMP + H+ in the cytosol. GTP:cytidine 5'-phosphotransferase (EC 2.7.1.-, 2.7.1.48), encoded by gmo:NCTC11323_01416.
- (2Z)-3-(carbamoylamino)prop-2-eneperoxoic acid + H2O <-> (2Z)-3-aminoprop-2-eneperoxoic acid + Carbamate + H+ in the cytosol. (Z)-3-ureidoacrylate-peracid amidohydrolase (EC 3.5.1.-, 3.5.1.110), encoded by nvn:NVIE_026260.
- (2Z)-3-(carbamoylamino)prop-2-enoate + H2O -> (2Z)-3-aminoprop-2-enoate + H+ + Carbamate in the cytosol. Ureidoacrylate Amidohydrolase (EC 3.5.1.110), encoded by nvn:NVIE_026260.
- UTP + H2O + ATP + L-Glutamine -> ADP + Phosphate + L-Glutamate + CTP + 2 H+ in the cytosol. CTP synthase (EC 6.3.4.2), encoded by hhm:BN341_18130 or gmo:NCTC11323_00372.
- ATP + NH3 + UTP -> ADP + Phosphate + CTP + 2 H+ in the cytosol. Utp:Ammonia Ligase (Adp-Forming) (EC 6.3.4.2), encoded by hhm:BN341_18130 or gmo:NCTC11323_00372.
- dCTP + H2O -> PPi + 2 H+ + dCMP in the cytosol. dCTP nucleotidohydrolase (EC 3.6.1.12, 3.6.1.65, 3.6.1.9), encoded by hse:Hsero_0516.
- H2O + 2 ATP + L-Glutamine + H2CO3 -> Carbamoylphosphate + 2 ADP + Phosphate + L-Glutamate + 2 H+ in the cytosol. CARBPSYN-RXN (EC 6.3.5.5), encoded by cmp:Cha6605_1927 or gmo:NCTC11323_01179 or gmo:NCTC11323_01180 or haxi:HAALTHF_04080n.
- L-Aspartate + Carbamoylphosphate -> Phosphate + H+ + N-Carbamoyl-L-aspartate in the cytosol. ASPCARBTRANS-RXN (EC 2.1.3.2), encoded by gmo:NCTC11323_01182.
- N-Carbamoyl-L-aspartate + H+ <-> H2O + S-Dihydroorotate in the cytosol. Dihydroorotase (EC 3.5.2.3), encoded by gmo:NCTC11323_01181.
- S-Dihydroorotate + NAD <-> Orotate + NADH + H+ in the cytosol. (S)-Dihydroorotate:Nad+ Oxidoreductase (EC 1.3.1.14, 1.3.3.2), encoded by gmo:NCTC11323_01176 or tnu:BD01_1552.
- PPi + H+ + Orotidylic acid <-> PRPP + Orotate in the cytosol. OPRT (EC 2.4.2.10), encoded by gmo:NCTC11323_01174.
- O2 + S-Dihydroorotate -> H2O2 + Orotate in the cytosol. Dihydroorotate Dehydrogenase (Ambiguous) (EC 1.3.3.1, 1.3.98.1), encoded by gmo:NCTC11323_00512.
- dUTP + H2O -> PPi + 2 H+ + dUMP in the cytosol. Dutp Pyrophosphatase (EC 3.6.1.19, 3.6.1.23), encoded by hadh:FRZ61_49710 or gmo:NCTC11323_00880.
- 2',3'-Cyclic UMP + H2O <-> 3'-UMP + H+ in the cytosol. 2',3'-Cyclic UMP 3'-nucleotidohydrolase (EC 3.1.4.16), encoded by bcir:C2I06_22655.
- H2O + 3'-UMP -> Phosphate + Uridine in the cytosol. 3'-nucleotidase (3'-UMP) (EC 3.1.3.6), encoded by bcir:C2I06_22655.
- 2',3'-Cyclic CMP + H2O <-> 3'-CMP + H+ in the cytosol. 2',3'-Cyclic CMP 3'-nucleotidohydrolase (EC 3.1.4.16), encoded by bcir:C2I06_22655.
- H2O + 3'-CMP -> Phosphate + Cytidine in the cytosol. 3'-nucleotidase (3'-cMP) (EC 3.1.3.6), encoded by bcir:C2I06_22655.
- Orotidylic acid + H+ -> CO2 + UMP in the cytosol. ODCase (EC 4.1.1.23), encoded by gmo:NCTC11323_01175.
- ATP + CMP + H+ <-> ADP + CDP in the cytosol. Cytidylate Kinase (EC 2.7.4.14, 2.7.4.25), encoded by gmo:NCTC11323_00826.

Genes: msa:Mycsm_02893, gha:NCTC10459_00285, gmo:NCTC11323_00993, bsm:BSM4216_1279, bcir:C2I06_22655, nvn:NVIE_026260, gmo:NCTC11323_01176, tnu:BD01_1552, hhm:BN341_18130, gmo:NCTC11323_00372, hse:Hsero_0516, cmp:Cha6605_1927, gmo:NCTC11323_01179, gmo:NCTC11323_01180, haxi:HAALTHF_04080n, gmo:NCTC11323_01181, hadh:FRZ61_49710, gmo:NCTC11323_00880, gmo:NCTC11323_00851, gmo:NCTC11323_01054, gmo:NCTC11323_01183, gmo:NCTC11323_00320, gmo:NCTC11323_01182, tsu:Tresu_0014, gmo:NCTC11323_00269, pzi:CWO85_01355, gmo:NCTC11323_00270, mkr:MKOR_38700, mkc:kam1_1083, gmo:NCTC11323_01175, gmo:NCTC11323_00613, gmo:NCTC11323_00124, gmo:NCTC11323_01233, gmo:NCTC11323_01416, gmo:NCTC11323_00512, gmo:NCTC11323_01174, gmo:NCTC11323_00862, gmo:NCTC11323_00951, gmo:NCTC11323_00826, gmo:NCTC11323_00708